One subsystem of blankName (saracardoso/Metabolic_Models), a genome-scale metabolic model of Homo sapiens: 230 reactions and 97 genes (part 1 of 2).

1. MAR01581, EC 1.14.13.17
   cholesterol + H+ + NADPH + O2 → 7alpha-hydroxycholesterol + H2O + NADP+  (endoplasmic reticulum)
   Genes: CYP7A1
   Evidence: PMID 1591235, 2106520, 7288293 Closed in the default model.

2. MAR01584, EC 1.1.1.181
   7alpha-hydroxycholesterol + NAD+ → 7alpha-hydroxycholest-4-en-3-one + H+ + NADH  (endoplasmic reticulum)
   Genes: HSD3B7 Closed in the default model.

3. MAR01589, EC 1.14.13.95
   7alpha-hydroxycholest-4-en-3-one + H+ + NADPH + O2 → 7alpha,12alpha-dihydroxycholest-4-en-3-one + H2O + NADP+  (endoplasmic reticulum)
   Genes: CYP8B1
   Evidence: PMID 1591235, 6806291 Closed in the default model.

4. MAR01590, EC 1.14.13.95
   7alpha-hydroxycholest-4-en-3-one + H+ + NADH + O2 → 7alpha,12alpha-dihydroxycholest-4-en-3-one + H2O + NAD+  (endoplasmic reticulum)
   Genes: CYP8B1 Closed in the default model.

5. MAR01585, EC 1.1.1.181
   7alpha-hydroxycholesterol + NADP+ → 7alpha-hydroxycholest-4-en-3-one + H+ + NADPH  (endoplasmic reticulum)
   Genes: HSD3B7
   Evidence: PMID 12679481 Closed in the default model.

6. MAR01595, EC 1.3.1.3, 1.3.99.6
   7alpha,12alpha-dihydroxycholest-4-en-3-one + H+ + NADPH → 7alpha,12alpha-dihydroxy-5beta-cholestan-3-one + NADP+  (cytosol)
   Genes: AKR1D1
   Evidence: PMID 7508385 Closed in the default model.

7. MAR01598, EC 1.1.1.50
   7alpha,12alpha-dihydroxy-5beta-cholestan-3-one + H+ + NADH → 5beta-cholestan-3alpha,7alpha,12alpha-triol + NAD+  (cytosol)
   Genes: AKR1C4
   Evidence: PMID 1591235, 3459552 Closed in the default model.

8. MAR01604, EC 1.14.13.15
   5beta-cholestan-3alpha,7alpha,12alpha-triol + H+ + NADPH + O2 → 5beta-cholestane-3alpha,7alpha,12alpha,26-tetrol + H2O + NADP+  (cytosol)
   Genes: CYP27A1
   Evidence: PMID 1591235, 271969, 4026854, 7077149 Closed in the default model.

9. MAR01608, EC 1.14.13.15
   5beta-cholestane-3alpha,7alpha,12alpha,26-tetrol + NAD+ → 3alpha,7alpha,12alpha-trihydroxy-5beta-cholestan-26-al + H+ + NADH  (cytosol)
   Genes: CYP27A1
   Evidence: PMID 1591235, 6338006 Closed in the default model.

10. MAR01611, EC 1.14.13.15
   3alpha,7alpha,12alpha-trihydroxy-5beta-cholestan-26-al + H2O + NAD+ → 3alpha,7alpha,12alpha-trihydroxy-5beta-cholestanate + 2 H+ + NADH  (cytosol)
   Genes: CYP27A1
   Evidence: PMID 1591235, 5723340, 5914340 Closed in the default model.

11. MAR01627, EC 6.2.1.7
   3alpha,7alpha,12alpha-trihydroxy-5beta-cholestanate + ATP + CoA → 25(R)THCA-CoA + AMP + PPi  (cytosol)
   Genes: SLC27A5 or SLC27A2
   Evidence: PMID 10479480, 10749848, 11980911

12. Aldehyde Dehydrogenase (NAD+), EC 1.2.1.3
   3alpha,7alpha,12alpha-trihydroxy-5beta-cholestanate + 2 H+ + NADH → H2O + NAD+ + 3alpha,7alpha,12alpha-trihydroxy-5beta-cholestan-27-al  (cytosol)
   Genes: ALDH3A1 or ALDH9A1
   Evidence: PMID 1591235 Closed in the default model.

13. RE2626C
   H2O + NADP+ + 3alpha,7alpha,12alpha-trihydroxy-5beta-cholestan-27-al → 3alpha,7alpha,12alpha-trihydroxy-5beta-cholestanate + 2 H+ + NADPH  (cytosol)
   Evidence: PMID 9210654, 9660774 Closed in the default model.

14. MAR01803, EC 1.14.13.15
   3alpha,7alpha,12alpha-trihydroxy-5beta-cholestan-26-al + H+ + NADH → 5beta-cholestane-3alpha,7alpha,12alpha,27-tetraol + NAD+  (cytosol)
   Genes: CYP27A1
   Evidence: PMID 9660774 Closed in the default model.

15. MAR01804, EC 1.14.13.-
   5beta-cholestane-3alpha,7alpha,12alpha,27-tetraol + H+ + NADPH + O2 → 5beta-cholestane-3alpha,7alpha,12alpha,27,27-pentaol + H2O + NADP+  (cytosol)
   Genes: CYP2E1 or CYP27A1
   Evidence: PMID 9210654, 9660774 Closed in the default model.

16. RE3252C
   5beta-cholestane-3alpha,7alpha,12alpha,27,27-pentaol → H2O + 3alpha,7alpha,12alpha-trihydroxy-5beta-cholestan-27-al  (cytosol)
   Evidence: PMID 9210654, 9660774 Closed in the default model.

17. RE3251C
   5beta-cholestane-3alpha,7alpha,12alpha,26-tetrol + H+ + NADPH + O2 → 5beta-cholestane-3alpha,7alpha,12alpha,27,27-pentaol + H2O + NADP+  (cytosol)
   Evidence: PMID 9210654, 9660774 Closed in the default model.

18. MAR01599, EC 1.1.1.50, 1.1.1.213
   7alpha,12alpha-dihydroxy-5beta-cholestan-3-one + H+ + NADPH → 5beta-cholestan-3alpha,7alpha,12alpha-triol + NADP+  (cytosol)
   Genes: AKR1C2 or AKR1C1 or AKR1C3 or AKR1C4
   Evidence: PMID 1591235, 3459552 Closed in the default model.

19. MAR01605, EC 1.14.13.15
   5beta-cholestan-3alpha,7alpha,12alpha-triol + H+ + NADPH + O2 → 5beta-cholestane-3alpha,7alpha,12alpha,26-tetrol + H2O + NADP+  (mitochondria)
   Genes: CYP27A1
   Evidence: PMID 1708392, 2019602, 9660774 Closed in the default model.

20. MAR01609, EC 1.14.13.15
   5beta-cholestane-3alpha,7alpha,12alpha,26-tetrol + NAD+ → 3alpha,7alpha,12alpha-trihydroxy-5beta-cholestan-26-al + H+ + NADH  (mitochondria)
   Genes: CYP27A1 Closed in the default model.

21. MAR01613, EC 1.14.13.15
   3alpha,7alpha,12alpha-trihydroxy-5beta-cholestan-26-al + NADH + O2 → 3alpha,7alpha,12alpha-trihydroxy-5beta-cholestanate + H2O + NAD+  (mitochondria)
   Genes: CYP27A1 Closed in the default model.

22. RE2626M
   3alpha,7alpha,12alpha-trihydroxy-5beta-cholestan-27-al + H2O + NADP+ ⇌ 3alpha,7alpha,12alpha-trihydroxy-5beta-cholestanate + 2 H+ + NADPH  (mitochondria)
   Genes: CYP27A1
   Evidence: PMID 9210654, 9660774

23. Aldehyde Dehydrogenase (NAD+), EC 1.2.1.3
   3alpha,7alpha,12alpha-trihydroxy-5beta-cholestanate + 2 H+ + NADH → 3alpha,7alpha,12alpha-trihydroxy-5beta-cholestan-27-al + H2O + NAD+  (mitochondria)
   Genes: ALDH2 or ALDH1B1 or ALDH7A1
   Evidence: PMID 1591235 Closed in the default model.

24. MAR01806, EC 1.14.13.15
   3alpha,7alpha,12alpha-trihydroxy-5beta-cholestan-27-al + H+ + NADH ⇌ 5beta-cholestane-3alpha,7alpha,12alpha,27-tetraol + NAD+  (mitochondria)
   Genes: CYP27A1
   Evidence: PMID 9660774

25. MAR01802, EC 1.14.13.-
   5beta-cholestan-3alpha,7alpha,12alpha-triol + H+ + NADPH + O2 ⇌ 5beta-cholestane-3alpha,7alpha,12alpha,27-tetraol + H2O + NADP+  (mitochondria)
   Genes: CYP2E1 or CYP27A1
   Evidence: PMID 9660774, 9660774, 9210654

26. MAR01805, EC 1.14.13.-
   5beta-cholestane-3alpha,7alpha,12alpha,27-tetraol + H+ + NADPH + O2 → 5beta-cholestane-3alpha,7alpha,12alpha,27,27-pentaol + H2O + NADP+  (mitochondria)
   Genes: CYP2E1 or CYP27A1
   Evidence: PMID 9210654, 9660774 Closed in the default model.

27. MAR01807, EC 1.14.13.15
   3alpha,7alpha,12alpha-trihydroxy-5beta-cholestan-27-al + H2O → 5beta-cholestane-3alpha,7alpha,12alpha,27,27-pentaol  (mitochondria)
   Genes: CYP27A1
   Evidence: PMID 9210654, 9660774 Closed in the default model.

28. MAR01614, EC 1.14.13.15
   3alpha,7alpha,12alpha-trihydroxy-5beta-cholestan-26-al + NADPH + O2 → 3alpha,7alpha,12alpha-trihydroxy-5beta-cholestanate + H2O + NADP+  (mitochondria)
   Genes: CYP27A1
   Evidence: PMID 1708392, 9660774 Closed in the default model.

29. MAR01610, EC 1.14.13.15
   5beta-cholestane-3alpha,7alpha,12alpha,26-tetrol + NADP+ → 3alpha,7alpha,12alpha-trihydroxy-5beta-cholestan-26-al + H+ + NADPH  (mitochondria)
   Genes: CYP27A1
   Evidence: PMID 1708392, 9660774 Closed in the default model.

30. RE2625M, EC 1.14.13.67
   5beta-cholestane-3alpha,7alpha,12alpha,26-tetrol + NAD+ → 3alpha,7alpha,12alpha-trihydroxy-5beta-cholestan-27-al + H+ + NADH  (mitochondria)
   Genes: CYP27A1
   Evidence: PMID 9660774 Closed in the default model.

31. RE3251M
   5beta-cholestane-3alpha,7alpha,12alpha,26-tetrol + H+ + NADPH + O2 → 5beta-cholestane-3alpha,7alpha,12alpha,27,27-pentaol + H2O + NADP+  (mitochondria)
   Genes: CYP27A1
   Evidence: PMID 9210654, 9660774 Closed in the default model.

32. MAR01624, EC 6.2.1.7
   3alpha,7alpha,12alpha-trihydroxy-5beta-cholestanate + ATP + CoA → 25(R)THCA-CoA + AMP + PPi  (endoplasmic reticulum)
   Genes: SLC27A5 or SLC27A2
   Evidence: PMID 10198260, 3183523, 8301225 Closed in the default model.

33. MAR01625, EC 6.2.1.7
   3alpha,7alpha,12alpha-trihydroxy-5beta-cholestanate + ATP + CoA → 25(R)THCA-CoA + AMP + PPi  (peroxisome)
   Genes: SLC27A5 or SLC27A2 Closed in the default model.

34. MAR01632, EC 5.1.99.4
   25(R)THCA-CoA → 25(S)THCA-CoA  (peroxisome)
   Genes: AMACR
   Evidence: PMID 11864182, 11060344, 10709654, 11060344, 11060344

35. MAR01638, EC 1.3.3.6, 1.17.99.-
   25(S)THCA-CoA + FADH2 + O2 → 3alpha,7alpha,12alpha-trihydroxy-5beta-cholest-24-enoyl-CoA + FAD + 2 H2O  (peroxisome)
   Genes: ACOX3 or ACOX1

36. MAR01642, EC 4.2.1.107
   3alpha,7alpha,12alpha-trihydroxy-5beta-cholest-24-enoyl-CoA + H2O → (24R,25R)3alpha,7alpha,12alpha,24-tetrahydroxy-5beta-cholestanoyl-CoA  (peroxisome)
   Genes: ACAA1 and EHHADH and HSD17B4
   Evidence: PMID 8902629

37. MAR01646, EC 1.1.1.35, 1.1.1.211
   (24R,25R)3alpha,7alpha,12alpha,24-tetrahydroxy-5beta-cholestanoyl-CoA + NAD+ → 3alpha,7alpha,12alpha-trihydroxy-5beta-24-oxocholestanoyl-CoA + H+ + NADH  (peroxisome)
   Genes: ACAA1 and EHHADH and HSD17B4
   Evidence: PMID 11330072

38. MAR01652, EC 2.3.1.176, 2.3.1.16
   3alpha,7alpha,12alpha-trihydroxy-5beta-24-oxocholestanoyl-CoA + CoA → choloyl-CoA + propanoyl-CoA  (peroxisome)
   Genes: ACAA1 or SCP2 or MYO5B
   Evidence: PMID 1121274, 11356164, 6378901

39. MAR01663, EC 3.1.2.27
   choloyl-CoA + H2O → cholate + CoA + H+  (peroxisome)
   Genes: ACOT8
   Evidence: PMID 11454857, 10944470, 10817395, 11673457

40. MAR01667, EC 2.3.1.65
   choloyl-CoA + taurine → CoA + taurocholate  (peroxisome)
   Genes: BAAT
   Evidence: PMID 10884298, 12239217, 12543708, 15026425, 3741411, 6884990

41. Bile Acid Coenzyme A: Amino Acid N-Acyltransferase, EC 2.3.1.65
   choloyl-CoA + glycine → CoA + glycocholate  (peroxisome)
   Genes: BAAT Closed in the default model.

42. Hydroxysteroid (17-Beta) Dehydrogenase 4, EC 3.10.1.1
   3alpha,7alpha,12alpha-trihydroxy-5beta-cholest-24-enoyl-CoA + H+ + NADPH + O2 → 3alpha,7alpha,12alpha-trihydroxy-5beta-24-oxocholestanoyl-CoA + H2O + NADP+  (peroxisome)
   Genes: HSD17B4

43. MAR01639, EC 1.3.3.6, 1.17.99.-
   25(S)THCA-CoA + O2 → 3alpha,7alpha,12alpha-trihydroxy-5beta-cholest-24-enoyl-CoA + H2O2  (peroxisome)
   Genes: ACOX3 or ACOX1
   Evidence: PMID 11356170, 8943006

44. MAR01635, EC 5.1.99.4
   25(R)THCA-CoA → 25(S)THCA-CoA  (mitochondria)
   Genes: AMACR
   Evidence: PMID 11864182, 11060344, 10709654, 11060344, 11060344

45. MAR01637, EC 1.3.3.6, 1.17.99.-
   25(S)THCA-CoA + O2 → 3alpha,7alpha,12alpha-trihydroxy-5beta-cholest-24-enoyl-CoA + H2O2  (mitochondria)
   Genes: ACOX3 or ACOX1
   Evidence: PMID 10709654

46. MAR01653, EC 2.3.1.176, 2.3.1.16
   3alpha,7alpha,12alpha-trihydroxy-5beta-24-oxocholestanoyl-CoA + CoA → choloyl-CoA + propanoyl-CoA  (mitochondria)
   Genes: ACAA1 or SCP2 or MYO5B
   Evidence: PMID 1121274, 11356164, 6378901

47. MAR01662, EC 3.1.2.27
   choloyl-CoA + H2O → cholate + CoA + H+  (mitochondria)
   Genes: ACOT8
   Evidence: PMID 11454857, 10944470, 10817395, 11673457

48. MAR03799, EC 3.1.2.2
   H2O + propanoyl-CoA → CoA + H+ + propanoate  (mitochondria)
   Genes: ACOT7 or ACOT2 or BAAT or ACOT4 or ACOT1 or ACOT6
   Evidence: PMID 11013297, 11013297 Closed in the default model.

49. MAR01659
   ATP [cytosol] + choloyl-CoA [cytosol] + H2O [cytosol] → ADP [cytosol] + choloyl-CoA [peroxisome] + H+ [cytosol] + Pi [cytosol]
   Genes: IDH3G or PDZD4 or ABCD1 or SLC6A8 or PNCK or DUSP9 or SSR4 or SRPK3 or BCAP31 or PLXNB3 or L1CAM
   Evidence: PMID 18619829 Closed in the default model.

50. MAR01660, EC 3.1.2.27
   choloyl-CoA + H2O → cholate + CoA + H+  (cytosol)
   Genes: ACOT8
   Evidence: PMID 10884298

51. MAR01830, EC 1.14.13.17
   cholate + H2O + NADP+ → 3alpha,12alpha-dihydroxy-5beta-cholanate + H+ + NADPH + O2  (cytosol)
   Genes: CYP7A1
   Evidence: PMID 12393855, 11344576

52. MAR01832, EC 6.2.1.7
   3alpha,12alpha-dihydroxy-5beta-cholanate + ATP + CoA ⇌ AMP + deoxycholoyl-CoA + PPi  (cytosol)
   Genes: SLC27A5 or SLC27A2
   Evidence: PMID 6639941

53. MAR01835, EC 2.3.1.65
   CoA + H+ + taurodeoxycholate ⇌ deoxycholoyl-CoA + taurine  (cytosol)
   Genes: BAAT
   Evidence: PMID 11980911, 11980911, 10884298

54. MAR10069
   deoxycholoyl-CoA + glycine → CoA + glycodeoxycholate  (cytosol) Closed in the default model.

55. Glycodeoxycholic acid sulfotransferase, EC 2.8.2.14
   glycodeoxycholate + PAPS → H+ + PAP + Glycodeoxycholic acid 3-sulfate  (cytosol)
   Genes: SULT2A1
   Evidence: PMID 16949895, 19131563, 25210150 Closed in the default model.

56. MAR01843, EC 2.8.2.14
   PAPS + taurolithocholate ⇌ H+ + PAP + sulfotaurolithocholate  (cytosol)
   Genes: SULT2A1

57. MAR01668, EC 2.3.1.65
   choloyl-CoA + taurine → CoA + taurocholate  (cytosol)
   Genes: BAAT
   Evidence: PMID 10884298, 12239217, 12543708, 15026425, 3741411, 6884990 Closed in the default model.

58. Taurocholic acid sulfotransferase, EC 2.8.2.14
   PAPS + taurocholate → H+ + PAP + Taurocholic acid 3-sulfate  (cytosol)
   Genes: SULT2A1
   Evidence: PMID 16949895, 19131563, 25210150 Closed in the default model.

59. MAR01723, EC 2.3.1.65
   chenodeoxycholoyl-CoA + taurine → CoA + taurochenodeoxycholate  (cytosol)
   Genes: BAAT
   Evidence: PMID 12810727, 6884990 Closed in the default model.

60. Taurochenodeoxycholic acid 6alpha-hydroxylase, EC 1.14.13.97
   NADPH + O2 + taurochenodeoxycholate → H2O + NADP+ + Taurohyocholic acid; N-(3alpha,6alpha,7alpha-Trihydroxy-5beta-cholan-24-oyl)taurine  (cytosol)
   Genes: CYP3A4
   Evidence: PMID 10216279, 17263554 Closed in the default model.

61. Taurochenodeoxycholic acid sulfotransferase, EC 2.8.2.14
   PAPS + taurochenodeoxycholate → H+ + PAP + Taurochenodeoxycholic acid 3-sulfate  (cytosol)
   Genes: SULT2A1
   Evidence: PMID 16949895, 19131563, 25210150 Closed in the default model.

62. MAR01841, EC 6.2.1.-, 2.3.1.65
   AMP + H+ + PPi + taurolithocholate ⇌ ATP + lithocholate + taurine  (cytosol)
   Genes: BAAT
   Evidence: PMID 11980911, 11980911

63. MAR01838, EC 1.14.13.97
   2 H+ + lithocholate + NADPH + O2 → H2O + hyodeoxycholate + NADP+  (cytosol)
   Genes: CYP3A4 Closed in the default model.

64. UDP-Glucuronosyltransferase (UGT) cytosolic (hyodeoxycholic acid), EC 2.4.1.17
   hyodeoxycholate + UDP-glucuronate → H+ + UDP + Hyodeoxycholic acid-24glucuronide, HDCA-24G  (cytosol)
   Genes: UGT2A3 or UGT2A1 or UGT1A3
   Evidence: PMID 10529008, 8244999, 21995321, 23756265 Closed in the default model.

65. UDP-Glucuronosyltransferase (UGT) cytosolic (hyodeoxycholic acid), EC 2.4.1.17
   hyodeoxycholate + UDP-glucuronate → H+ + UDP + Hyodeoxycholic acid-6glucuronide, HDCA-6G  (cytosol)
   Genes: UGT2A3 or UGT2B4 or UGT2B7 or UGT2A1
   Evidence: PMID 10529008, 8244999, 23756265 Closed in the default model.

66. MAR10121, EC 6.2.1.7
   ATP + CoA + hyodeoxycholate → AMP + H+ + PPi + hyodeoxycholoyl-CoA  (cytosol) Closed in the default model.

67. MAR10122
   H2O + hyodeoxycholoyl-CoA → CoA + hyodeoxycholate  (cytosol) Closed in the default model.

68. MAR10123
   taurine + hyodeoxycholoyl-CoA → CoA + H+ + tauro-hyodeoxycholic acid  (cytosol) Closed in the default model.

69. MAR10124
   glycine + hyodeoxycholoyl-CoA → CoA + H+ + glycohyodeoxycholic acid  (cytosol) Closed in the default model.

70. MAR01839, EC 1.14.13.95
   H+ + lithocholate + NADPH + O2 → 3alpha,12alpha-dihydroxy-5beta-cholanate + H2O + NADP+  (cytosol)
   Genes: CYP8B1
   Evidence: PMID 11980911 Closed in the default model.

71. MAR01834, EC 3.5.1.24
   3alpha,12alpha-dihydroxy-5beta-cholanate + glycine + H+ → glycodeoxycholate + H2O  (cytosol) Closed in the default model.

72. 3-dehydro-deoxycholic acid formation, EC 1.14.13.97
   3alpha,12alpha-dihydroxy-5beta-cholanate + H+ + NADPH + O2 → 2 H2O + NADP+ + 3-dehydro-Deoxycholate  (cytosol)
   Genes: CYP3A4
   Evidence: PMID 15708356, 17263554 Closed in the default model.

73. UDP-Glucuronosyltransferase (UGT) cytosolic (deoxycholic acid), EC 2.4.1.17
   3alpha,12alpha-dihydroxy-5beta-cholanate + UDP-glucuronate → UDP + Deoxycholic acid-24glucuronide, CDA-24G  (cytosol)
   Genes: UGT2B7 or UGT2A1
   Evidence: PMID 23756265, 21995321 Closed in the default model.

74. UDP-Glucuronosyltransferase (UGT) cytosolic (deoxycholic acid), EC 2.4.1.17
   3alpha,12alpha-dihydroxy-5beta-cholanate + UDP-glucuronate → UDP + Deoxycholic acid-3glucuronide, CDA-3G  (cytosol)
   Genes: UGT2B7 or UGT2A1
   Evidence: PMID 23756265, 21995321 Closed in the default model.

75. Deoxycholic acid sulfotransferase, EC 2.8.2.14
   3alpha,12alpha-dihydroxy-5beta-cholanate + PAPS → H+ + PAP + Deoxycholic acid 3-sulfate  (cytosol)
   Genes: SULT2A1
   Evidence: PMID 16949895, 19131563, 25210150 Closed in the default model.

76. MAR01844, EC 6.2.1.-, 2.3.1.65
   AMP + glycolithocholate + H+ + PPi ⇌ ATP + glycine + lithocholate  (cytosol)
   Genes: BAAT
   Evidence: PMID 11980911, 11980911

77. MAR01670, EC 2.3.1.65
   choloyl-CoA + glycine → CoA + glycocholate  (cytosol)
   Genes: BAAT
   Evidence: PMID 10884298, 12239217, 12543708, 15026425, 3741411, 6884990

78. Glycocholic acid sulfotransferase, EC 2.8.2.14
   glycocholate + PAPS → H+ + PAP + Glycocholic acid 3-sulfate  (cytosol)
   Genes: SULT2A1
   Evidence: PMID 16949895, 19131563, 25210150 Closed in the default model.

79. MAR01722, EC 2.3.1.65
   chenodeoxycholoyl-CoA + glycine → CoA + glycochenodeoxycholate  (cytosol)
   Genes: BAAT
   Evidence: PMID 12810727, 6884990 Closed in the default model.

80. Glycochenodeoxycholic acid sulfotransferase, EC 2.8.2.14
   glycochenodeoxycholate + PAPS → H+ + PAP + Glycochenodeoxycholic acid 3-sulfate  (cytosol)
   Genes: SULT2A1
   Evidence: PMID 16949895, 19131563, 25210150 Closed in the default model.

81. Formation of Glycoursodeoxycholate
   glycine + Ursodeoxycholyl Coenzyme A → CoA + glycoursodeoxycholate  (cytosol)
   Genes: BAAT
   Evidence: PMID 11344576, 6631218

82. Transport of Bile Acid, Glycoursodeoxycholate, Active Transport
   ATP [cytosol] + glycoursodeoxycholate [cytosol] + H2O [cytosol] → ADP [cytosol] + glycoursodeoxycholate [extracellular] + H+ [cytosol] + Pi [cytosol]
   Genes: ABCB11 or ABCC3 or ABCC11
   Evidence: PMID 19498215 Closed in the default model.

83. Glycoursodeoxycholic acid sulfotransferase, EC 2.8.2.14
   glycoursodeoxycholate + PAPS → H+ + PAP + Glycoursodeoxycholic acid 3-sulfate  (cytosol)
   Genes: SULT2A1
   Evidence: PMID 16949895, 19131563, 25210150 Closed in the default model.

84. MAR10108
   glycine + hyocholoyl-CoA → CoA + H+ + glycohyocholic acid  (cytosol)
   Evidence: PMID 12810727, 6884990 Closed in the default model.

85. MAR10114
   glycine + dehydrocholoyl-CoA → CoA + H+ + glycodehydrocholic acid  (cytosol)
   Evidence: PMID 12810727, 6884990 Closed in the default model.

86. MAR10131
   glycine + ursodeoxycholoyl-CoA → CoA + glycoursodeoxycholate  (cytosol) Closed in the default model.

87. 3-dehydro-lithocholic acid formation, EC 1.14.13.97
   H+ + lithocholate + NADPH + O2 → 2 H2O + NADP+ + 3-dehydro-Lithocholate  (cytosol)
   Genes: CYP3A4
   Evidence: PMID 15708356, 17263554 Closed in the default model.

88. UDP-Glucuronosyltransferase (UGT) cytosolic (lithocholic acid), EC 2.4.1.17
   lithocholate + UDP-glucuronate → UDP + Lithocholic acid-24glucuronide, CDCA-24G  (cytosol)
   Genes: UGT2A3 or UGT2B7 or UGT2A1 or UGT1A3
   Evidence: PMID 17058234, 23756265, 25210150 Closed in the default model.

89. UDP-Glucuronosyltransferase (UGT) cytosolic (lithocholic acid), EC 2.4.1.17
   lithocholate + UDP-glucuronate → UDP + Lithocholic acid-3glucuronide, CDCA-3G  (cytosol)
   Genes: UGT2A3 or UGT2B7 or UGT2A1
   Evidence: PMID 17058234, 23756265, 25210150, 16749861, 10529008, 21995321 Closed in the default model.

90. Lithocholic acid sulfotransferase, EC 2.8.2.14
   lithocholate + PAPS → H+ + PAP + Lithocholic acid 3-sulfate  (cytosol)
   Genes: SULT2A1
   Evidence: PMID 16949895, 19131563, 25210150 Closed in the default model.

91. Formation of Tauroursodeoxycholate
   taurine + Ursodeoxycholyl Coenzyme A → CoA + tauroursodeoxycholate  (cytosol)
   Genes: BAAT
   Evidence: PMID 11344576, 6631218

92. Transport of Bile Acid, Tauroursodeoxycholate, Active Transport
   ATP [cytosol] + H2O [cytosol] + tauroursodeoxycholate [cytosol] → ADP [cytosol] + H+ [cytosol] + Pi [cytosol] + tauroursodeoxycholate [extracellular]
   Genes: ABCB11 or ABCC3 or ABCC11
   Evidence: PMID 19498215 Closed in the default model.

93. Tauroursodeoxycholic acid sulfotransferase, EC 2.8.2.14
   PAPS + tauroursodeoxycholate → H+ + PAP + Tauroursodeoxycholic acid 3-sulfate  (cytosol)
   Genes: SULT2A1
   Evidence: PMID 16949895, 19131563, 25210150 Closed in the default model.

94. MAR10099
   taurine + omega-muricholoyl-CoA → CoA + H+ + tauro-omega-muricholic acid  (cytosol)
   Evidence: PMID 12810727, 6884990 Closed in the default model.

95. MAR10107
   taurine + hyocholoyl-CoA → CoA + H+ + taurohyocholic acid  (cytosol)
   Evidence: PMID 12810727, 6884990 Closed in the default model.

96. MAR10113
   taurine + dehydrocholoyl-CoA → CoA + H+ + taurodehydrocholic acid  (cytosol)
   Evidence: PMID 12810727, 6884990 Closed in the default model.

97. MAR10130
   taurine + ursodeoxycholoyl-CoA → CoA + tauroursodeoxycholate  (cytosol) Closed in the default model.

98. 3-dehydrocholic acid formation, EC 1.14.13.97
   cholate + H+ + NADPH + O2 → 2 H2O + NADP+ + 3-Dehydrocholic acid; 3oxo-7alpha,12alpha-Dihydroxy-5beta-cholan-24-oic acid  (cytosol)
   Genes: CYP3A4
   Evidence: PMID 15708356, 17263554 Closed in the default model.

99. UDP-Glucuronosyltransferase (UGT) cytosolic (cholic acid), EC 2.4.1.17
   cholate + UDP-glucuronate → UDP + Cholic acid-24glucuronide, CA-24G  (cytosol)
   Genes: UGT2A1
   Evidence: PMID 10529008, 8244999, 21995321, 23756265 Closed in the default model.

100. Cholic acid sulfotransferase, EC 2.8.2.14
   cholate + PAPS → H+ + PAP + Cholic acid 3-sulfate  (cytosol)
   Genes: SULT2A1
   Evidence: PMID 16949895, 19131563, 25210150 Closed in the default model.

101. MAR01673, EC 1.3.1.3, 1.3.99.6
   7alpha-hydroxycholest-4-en-3-one + H+ + NADPH → 7alpha-hydroxy-5beta-cholestan-3-one + NADP+  (cytosol)
   Genes: AKR1D1
   Evidence: PMID 7508385 Closed in the default model.

102. MAR01676, EC 1.1.1.213, 1.1.1.50
   7alpha-hydroxy-5beta-cholestan-3-one + H+ + NADPH → 5beta-cholestane-3alpha,7alpha-diol + NADP+  (cytosol)
   Genes: AKR1C2 or AKR1C1 or AKR1C3 or AKR1C4
   Evidence: PMID 1554355, 1591235, 3459552 Closed in the default model.

103. MAR01681, EC 1.14.13.15
   5beta-cholestane-3alpha,7alpha-diol + H+ + NADPH + O2 → 5beta-cholestane-3alpha,7alpha,26-triol + H2O + NADP+  (cytosol)
   Genes: CYP27A1
   Evidence: PMID 1708392, 2019602, 9660774 Closed in the default model.

104. RE1826C, EC 1.1.1.1
   5beta-cholestane-3alpha,7alpha-diol + H+ + NADPH + O2 → H2O + NADP+ + 5beta-cholestane-3alpha,7alpha,27-triol  (cytosol)
   Evidence: PMID 11454857 Closed in the default model.

105. RE1804C, EC 1.5.3.11
   NAD+ + 5beta-cholestane-3alpha,7alpha,27-triol → 3alpha,7alpha-dihydroxy-5beta-cholestan-26-al + H+ + NADH  (cytosol)
   Evidence: PMID 9660774 Closed in the default model.

106. MAR01684, EC 1.1.1.1
   3alpha,7alpha-dihydroxy-5beta-cholestan-26-al + H+ + NADH → 5beta-cholestane-3alpha,7alpha,26-triol + NAD+  (cytosol)
   Genes: ADHFE1 or ADH6 or ADH1A or ADH7 or ADH1B or ADH5 or ADH4 or ADH1C
   Evidence: PMID 5487878, 6338006, 6379302 Closed in the default model.

107. MAR01692, EC 1.2.1.3
   3alpha,7alpha-dihydroxy-5beta-cholestan-26-al + H2O + NAD+ → 3alpha,7alpha-dihydroxy-5beta-cholestanate + 2 H+ + NADH  (cytosol)
   Genes: ALDH3A2 or ALDH2 or ALDH1B1 or ALDH9A1 or ALDH7A1
   Evidence: PMID 11182138, 8155713, 9538213 Closed in the default model.

108. MAR01697, EC 6.2.1.28, 6.2.1.7
   3alpha,7alpha-dihydroxy-5beta-cholestanate + ATP + CoA → 25(R)DHCA-CoA + AMP + PPi  (cytosol)
   Genes: SLC27A5 or SLC27A2
   Evidence: PMID 10479480, 10749848, 11980911

109. Propionyl Coenzyme A C2-Trimethyltridecanoyltransferase, EC 2.3.1.154
   25(R)DHCA-CoA + CoA + O2 → chenodeoxycholoyl-CoA + H2O + propanoyl-CoA  (cytosol)
   Evidence: PMID 10706581 Closed in the default model.

110. MAR01718, EC 3.1.2.2
   chenodeoxycholoyl-CoA + H2O → chenodiol + CoA + H+  (cytosol)
   Genes: ACOT7 or ACOT2 or BAAT or ACOT4 or ACOT1 or ACOT6
   Evidence: PMID 11673457, 11454857, 10944470, 10817395 Closed in the default model.

111. MAR01726, EC 6.2.1.7
   AMP + chenodeoxycholoyl-CoA + PPi ⇌ ATP + chenodiol + CoA  (cytosol)
   Genes: SLC27A5 or SLC27A2
   Evidence: PMID 10749848, 10884298, 15026425, 438652, 6173037

112. MAR01729, EC 2.8.2.14
   chenodiol + PAPS → H+ + PAP + sulfochenodeoxycholate  (cytosol)
   Genes: SULT2A1 Closed in the default model.

113. MAR01730, EC 3.1.6.2
   H2O + sulfochenodeoxycholate → chenodiol + H+ + sulfate  (cytosol)
   Genes: STS
   Evidence: PMID 1606923, 10049998

114. RE1807C, EC 5.3.3.8
   3alpha,7alpha-dihydroxy-5beta-cholestan-26-al + H2O + NADP+ → 3alpha,7alpha-dihydroxy-5beta-cholestanate + 2 H+ + NADPH  (cytosol)
   Evidence: PMID 9660774 Closed in the default model.

115. MAR01678, EC 1.1.1.50
   7alpha-hydroxy-5beta-cholestan-3-one + H+ + NADH → 5beta-cholestane-3alpha,7alpha-diol + NAD+  (cytosol)
   Genes: AKR1C4
   Evidence: PMID 1554355, 1591235, 3459552 Closed in the default model.

116. MAR01682, EC 1.14.13.15
   5beta-cholestane-3alpha,7alpha-diol + H+ + NADPH + O2 → 5beta-cholestane-3alpha,7alpha,26-triol + H2O + NADP+  (mitochondria)
   Genes: CYP27A1
   Evidence: PMID 1708392, 2019602, 9660774 Closed in the default model.

Subsystem: Bile acid biosynthesis